Path2Models BMID000000141833: Glycolysis / Gluconeogenesis
Organism: Porphyromonas gingivalis (strain ATCC 33277 / DSM 20709 / JCM 12257)
39 reactions and 37 genes.
The model assigns no subsystems; reactions are grouped by the KEGG pathway of their KEGG reaction, so a group may be only a fragment of its pathway. Arrows are two-way because the pipeline did not curate directions.

reaction | equation | compartment | EC | gene rule | PMID
D-fructose-1,6-bisphosphate D-glyceraldehyde-3-phosphate-lyase (glycerone-phosphate-forming) | D-fructofuranose 1,6-bisphosphate(4-) <=> D-glyceraldehyde 3-phosphate + glycerone phosphate | intracellular | 4.1.2.13 | PGN_RS08060 [PGN_1695] or MetaCyc_GC9J_1748_MONOMER | -
D-glyceraldehyde-3-phosphate:NAD+ oxidoreductase (phosphorylating) | H(+) + NADH(2-) + 3-phosphonato-D-glyceroyl phosphate(4-) <=> D-glyceraldehyde 3-phosphate + NAD(+) + phosphate | intracellular | 1.2.1.12, 1.2.1.13, 1.2.1.59 | gap [PGN_0173] or MetaCyc_GC9J_180_MONOMER | -
D-glyceraldehyde-3-phosphate aldose-ketose-isomerase | glycerone phosphate <=> D-glyceraldehyde 3-phosphate | intracellular | 5.3.1.1 | tpiA [PGN_0665] or MetaCyc_GC9J_688_MONOMER | -
D-glyceraldehyde-3-phosphate:NADP+ oxidoreductase (phosphorylating) | H(+) + 3-phosphonato-D-glyceroyl phosphate(4-) + NADPH <=> NADP(+) + D-glyceraldehyde 3-phosphate + phosphate | intracellular | 1.2.1.13, 1.2.1.59 | gap [PGN_0173] | -
Ethanol:NADP+ oxidoreductase | H(+) + NADPH + acetaldehyde <=> ethanol + NADP(+) | intracellular | 1.1.1.1, 1.1.1.184, 1.1.1.191, 1.1.1.2, 1.1.1.21, 1.1.1.215, 1.1.1.263, 1.1.1.265, 1.1.1.283, 1.1.1.71, 1.1.1.72, 1.1.1.79, 1.1.1.91 | PGN_RS03450 [PGN_0723] | -
ethanol:NAD+ oxidoreductase | H(+) + NADH(2-) + acetaldehyde <=> ethanol + NAD(+) | intracellular | 1.1.1.1, 1.1.1.6, 1.1.1.71, 1.1.1.78 | PGN_RS03450 [PGN_0723] or MetaCyc_GC9J_747_MONOMER | -
ethanol:cytochrome c oxidoreductase | 2 H(+) + 2 ferrocytochrome c + acetaldehyde <=> 2 ferricytochrome c + ethanol | intracellular | 1.1.2.8 | PGN_RS03450 [PGN_0723] | -
ethanol:cytochrome c oxidoreductase | 2 H(+) + 2 a reduced cytochrome cL + acetaldehyde <=> ethanol + 2 Cytochrome cL | intracellular | 1.1.2.7 | PGN_RS03450 [PGN_0723] | -
enzyme N6-(dihydrolipoyl)lysine:NAD+ oxidoreductase | H(+) + NADH(2-) + Enzyme N6-(lipoyl)lysine <=> dihydrolipoylprotein + NAD(+) | intracellular | 1.8.1.4 | lpdA [PGN_0826] or PGN_RS07300 [PGN_1529] or PGN_RS07305 [PGN_1530] or PGN_RS08325 [PGN_1752] or PGN_RS08330 [PGN_1753] or PGN_RS08340 [PGN_1755] or PGN_RS08345 [PGN_1756] | -
acetyl-CoA:enzyme N6-(dihydrolipoyl)lysine S-acetyltransferase | dihydrolipoylprotein + acetyl-CoA(4-) <=> CoA + [Dihydrolipoyllysine-residue acetyltransferase] S-acetyldihydrolipoyllysine | intracellular | 2.3.1.12 | lpdA [PGN_0826] | -
R03270 | H(+) + [Dihydrolipoyllysine-residue acetyltransferase] S-acetyldihydrolipoyllysine + Thiamine diphosphate <=> 2-Hydroxyethyl-ThPP + Enzyme N6-(lipoyl)lysine | intracellular | 1.2.4.1 | lpdA [PGN_0826] | -
pyruvate:thiamin diphosphate acetaldehydetransferase (decarboxylating) | H(+) + H(+) + pyruvate + Thiamine diphosphate <=> CO(2) + 2-Hydroxyethyl-ThPP | intracellular | 1.2.4.1, 2.2.1.6, 4.1.1.1 | lpdA [PGN_0826] | -
ATP:oxaloacetate carboxy-lyase (transphosphorylating;phosphoenolpyruvate-forming) | CO(2) + ADP + phosphoenolpyruvate <=> ATP + oxaloacetate | intracellular | 4.1.1.49 | pckA [PGN_0434] or MetaCyc_GC9J_449_MONOMER | -
GTP:oxaloacetate carboxy-lyase (adding GTP;phosphoenolpyruvate-forming) | H(+) + oxaloacetate + GTP <=> CO(2) + GDP(2-) + phosphoenolpyruvate | intracellular | 4.1.1.32 | pckA [PGN_0434] or MetaCyc_GC9J_449_MONOMER | -
pyruvate:ferredoxin 2-oxidoreductase (CoA-acetylating) | H(+) + CO(2) + reduced ferredoxin + acetyl-CoA(4-) <=> CoA + oxidized ferredoxin + pyruvate | intracellular | 1.2.7.-, 1.2.7.1 | lpdA [PGN_0826] or nifJ [PGN_1418] | -
(S)-Lactate:NAD+ oxidoreductase | H(+) + NADH(2-) + pyruvate <=> (S)-lactate + NAD(+) | intracellular | 1.1.1.27 | MetaCyc_GC9J_1934_MONOMER | -
ATP:pyruvate 2-O-phosphotransferase | pyruvate + ATP <=> H(+) + ADP + phosphoenolpyruvate | intracellular | 2.7.1.40 | - | -
2-phospho-D-glycerate hydro-lyase (phosphoenolpyruvate-forming) | H2O + phosphoenolpyruvate <=> 2-phospho-D-glycerate | intracellular | 4.2.1.11 | eno [PGN_1743] or MetaCyc_GC9J_1796_MONOMER | -
2-Phospho-D-glycerate 2,3-phosphomutase | 3-phospho-D-glycerate <=> 2-phospho-D-glycerate | intracellular | 5.4.2.1, 5.4.2.4 | gpmA [PGN_0243] or MetaCyc_GC9J_256_MONOMER or MetaCyc_GC9J_762_MONOMER or MetaCyc_GC9J_2027_MONOMER | -
ITP:oxaloacetate carboxy-lyase (adding ITP; phosphoenolpyruvate-forming) | H(+) + CO(2) + phosphoenolpyruvate + IDP <=> ITP(3-) + oxaloacetate | intracellular | 4.1.1.32, 4.1.1.49 | pckA [PGN_0434] | -
D-Fructose-1,6-bisphosphate 1-phosphohydrolase | H2O + D-fructofuranose 1,6-bisphosphate(4-) <=> beta-D-fructofuranose 6-phosphate(2-) + phosphate | intracellular | 3.1.3.11 | PGN_RS03900 [PGN_0816] or MetaCyc_GC9J_843_MONOMER | -
alpha-D-Glucose 6-phosphate ketol-isomerase | beta-D-fructofuranose 6-phosphate(2-) <=> alpha-D-glucose 6-phosphate(2-) | intracellular | 5.3.1.9 | PGN_RS05540 [PGN_1155] or MetaCyc_GC9J_1189_MONOMER | -
alpha-D-Glucose 6-phosphate ketol-isomerase | alpha-D-glucose 6-phosphate(2-) <=> beta-D-glucose 6-phosphate(2-) | intracellular | 5.1.3.15, 5.3.1.9 | PGN_RS05540 [PGN_1155] | -
D-glucose-6-phosphate aldose-ketose-isomerase | beta-D-fructofuranose 6-phosphate(2-) <=> beta-D-glucose 6-phosphate(2-) | intracellular | 5.3.1.9 | PGN_RS05540 [PGN_1155] or MetaCyc_GC9J_1189_MONOMER | -
ATP:beta-D-glucose 6-phosphotransferase | H(+) + beta-D-glucose 6-phosphate(2-) + ADP <=> beta-D-glucose + ATP | intracellular | 2.7.1.1, 2.7.1.2 | PGN_RS01805 [PGN_0380] or MetaCyc_GC9J_393_MONOMER | -
D-glucose 1-epimerase | beta-D-glucose <=> alpha-D-glucose | intracellular | 5.1.3.3 | PGN_RS02310 [PGN_0483] or MetaCyc_GC9J_503_MONOMER | -
ATP:alpha-D-glucose 6-phosphotransferase | H(+) + alpha-D-glucose 6-phosphate(2-) + ADP <=> ATP + alpha-D-glucose | intracellular | 2.7.1.1, 2.7.1.2 | PGN_RS01805 [PGN_0380] | -
alpha-D-Glucose 6-phosphate phosphohydrolase | H2O + alpha-D-glucose 6-phosphate(2-) <=> phosphate + alpha-D-glucose | intracellular | 3.1.3.9 | PGN_RS01805 [PGN_0380] | -
Polyphosphate:D-glucose 6-phosphotransferase | an oligophosphate + alpha-D-glucose <=> an oligophosphate + alpha-D-glucose 6-phosphate(2-) | intracellular | 2.7.1.63 | PGN_RS01805 [PGN_0380] | -
Polyphosphate:D-glucose 6-phosphotransferase | beta-D-glucose + an oligophosphate <=> an oligophosphate + beta-D-glucose 6-phosphate(2-) | intracellular | 2.7.1.63 | PGN_RS01805 [PGN_0380] | -
ADP:D-glucose 6-phosphotransferase | H(+) + AMP + beta-D-glucose 6-phosphate(2-) <=> beta-D-glucose + ADP | intracellular | 2.7.1.147 | PGN_RS01805 [PGN_0380] | -
ADP:D-glucose 6-phosphotransferase | H(+) + AMP + alpha-D-glucose 6-phosphate(2-) <=> ADP + alpha-D-glucose | intracellular | 2.7.1.147 | PGN_RS01805 [PGN_0380] | -
alpha-D-Glucose 1-phosphate 1,6-phosphomutase | alpha-D-glucose 6-phosphate(2-) <=> alpha-D-glucose 1-phosphate(2-) | intracellular | 5.4.2.10, 5.4.2.2, 5.4.2.5, 5.4.2.6, 5.4.2.8 | MetaCyc_GC9J_1223_MONOMER | -
ATP:D-fructose-6-phosphate 1-phosphotransferase | H(+) + D-fructofuranose 1,6-bisphosphate(4-) + ADP <=> ATP + beta-D-fructofuranose 6-phosphate(2-) | intracellular | 2.7.1.11 | PGN_RS03900 [PGN_0816] | -
ADP:D-fructose-6-phosphate 1-phosphotransferase | H(+) + AMP + D-fructofuranose 1,6-bisphosphate(4-) <=> ADP + beta-D-fructofuranose 6-phosphate(2-) | intracellular | 2.7.1.146 | PGN_RS03900 [PGN_0816] | -
3-phospho-D-glycerate 1,2-phosphomutase | H(+) + 2,3-bisphosphonato-D-glycerate(5-) <=> 3-phosphonato-D-glyceroyl phosphate(4-) | intracellular | 5.4.2.1, 5.4.2.4 | MetaCyc_GC9J_256_MONOMER | -
ATP:3-phospho-D-glycerate 1-phosphotransferase | 3-phosphonato-D-glyceroyl phosphate(4-) + ADP <=> 3-phospho-D-glycerate + ATP | intracellular | 2.7.2.3 | PGN_RS02060 [PGN_0433] or MetaCyc_GC9J_448_MONOMER | -
Acetate:CoA ligase (ADP-forming) | CoA + acetate + ATP <=> acetyl-CoA(4-) + ADP + phosphate | intracellular | 6.2.1.13 | MetaCyc_GC9J_1151_MONOMER | -
Acetate:CoA ligase (AMP-forming) | diphosphate(3-) + AMP + acetyl-CoA(4-) <=> CoA + acetate + ATP | intracellular | 6.2.1.1 | MetaCyc_GC9J_1151_MONOMER | -